Pentose and glucuronate interconversions in Enterococcus faecalis B5035
Subsystem of AGORA2 Enterococcus faecalis B5035, a genome-scale metabolic model of Enterococcus faecalis B5035, version 2.01. It holds 7 reactions and 9 genes.

1. L-arabinitol:NADP oxidoreductase (ABTOXy), EC 1.1.1.21
   L-arabinitol + NADP+ ⇌ L-arabinose + H+ + NADPH  (cytosol)
   Genes: UE3_RS08800 or UE3_RS06290

2. D-mannonate hydrolyase (MNNH), EC 4.2.1.8
   D-Mannonate → 2-Dehydro-3-deoxy-D-gluconate + H2O  (cytosol)
   Genes: UE3_RS18330

3. 2-dehydro-3-deoxygluconokinase (DDGLK), EC 2.7.1.178, 2.7.1.45
   2-Dehydro-3-deoxy-D-gluconate + ATP → 2-Dehydro-3-deoxy-D-gluconate 6-phosphate + ADP + H+  (cytosol)
   Genes: UE3_RS20120 or UE3_RS14215

4. L-ribulose-5-phosphate 3-epimerase (RB5PE), EC 5.1.3.22, 5.-.-.-
   L-Ribulose 5-phosphate ⇌ L-Xylulose 5-phosphate  (cytosol)
   Genes: 1158632.3.3033_38.peg

5. L-ribulose-phosphate 4-epimerase (RBP4E), EC 5.1.3.4
   L-Ribulose 5-phosphate ⇌ D-xylulose 5-phosphate(2-)  (cytosol)
   Genes: UE3_RS08770

6. Rhamnulokinase (RMK2), EC 2.7.1.5
   ATP + L-xylulose ⇌ ADP + H+ + L-Xylulose 1-phosphate  (cytosol)
   Genes: UE3_RS20160

7. xylose isomerase (XYLI1), EC 5.3.1.5
   aldehydo-D-xylose ⇌ D-xylulose  (cytosol)
   Genes: UE3_RS05935

Genes: UE3_RS08800, UE3_RS06290, UE3_RS20120, UE3_RS14215, UE3_RS18330, 1158632.3.3033_38.peg, UE3_RS08770, UE3_RS20160, UE3_RS05935